AGORA2 Enterococcus faecalis DS16: NAD metabolism
Organism: Enterococcus faecalis DS16
11 reactions and 9 genes.

1. NAD Kinase, EC 2.7.1.23
   ATP + Nicotinamide adenine dinucleotide => ADP + proton + Nicotinamide adenine dinucleotide phosphate  (cytosol)
   Genes: UOC_RS14385

2. NAD kinase (dTTP), EC 2.7.1.23
   dTTP + Nicotinamide adenine dinucleotide => dTDP + proton + Nicotinamide adenine dinucleotide phosphate  (cytosol)
   Genes: UOC_RS14385

3. NADH peroxidase
   Hydrogen peroxide + proton + Nicotinamide adenine dinucleotide - reduced => 2 Water + Nicotinamide adenine dinucleotide  (cytosol)
   Genes: UOC_RS11860

4. Purine-Nucleoside Phosphorylase, EC 2.4.2.-, 2.4.2.1
   hydrogenphosphate + N-Ribosylnicotinamide <=> proton + Nicotinamide + alpha-D-Ribose 1-phosphate  (cytosol)
   Genes: (UOC_RS04240 or UOC_RS04235) or UOC_RS04235

5. nicotinamidase, EC 3.5.1.19
   Water + Nicotinamide => Nicotinate + Ammonium  (cytosol)
   Genes: UOC_RS16830

6. NAPRTase, EC 2.4.2.11
   proton + Nicotinate + 5-Phospho-alpha-D-ribose 1-diphosphate => Nicotinate D-ribonucleotide + Diphosphate  (cytosol)
   Genes: UOC_RS14190

7. Nicotinate-Nucleotide Adenylyltransferase, EC 2.7.7.1, 2.7.7.18
   ATP + proton + Nicotinate D-ribonucleotide => Deamino-NAD+ + Diphosphate  (cytosol)
   Genes: 1158677.3.2248_4.peg

8. NAD synthase (nh3), EC 6.3.1.5, 6.3.5.1
   ATP + Deamino-NAD+ + Ammonium => AMP + proton + Nicotinamide adenine dinucleotide + Diphosphate  (cytosol)
   Genes: 1158677.3.2064.peg

9. Nicotinate-nucleotide dimethylbenzimidazole phosphoribosyltransferase, EC 2.4.2.21
   5,6-Dimethylbenzimidazole + Nicotinate D-ribonucleotide => N1-(5-Phospho-alpha-D-ribosyl)-5,6-dimethylbenzimidazole + proton + Nicotinate  (cytosol)

10. nucleotide phosphatase, EC 2.4.2.1
   proton + Nicotinate + alpha-D-Ribose 1-phosphate <=> Nicotinate D-ribonucleoside + hydrogenphosphate  (cytosol)
   Genes: UOC_RS04235 or UOC_RS04240

11. Nicotinate D-Ribonucleotide Phosphohydrolase, EC 3.1.3.-, 3.1.3.5
   Water + Nicotinate D-ribonucleotide => Nicotinate D-ribonucleoside + hydrogenphosphate  (cytosol)
   Genes: UOC_RS03810